One subsystem of AGORA 1.03 Bacillus cereus AH187 (F4810/72), a genome-scale metabolic model of Bacillus cereus AH187 (F4810/72): 3 reactions and 1 gene.

1. Myo-Inositol 1-Phosphatase, EC 3.1.3.25
   H2O + 1D-myo-inositol 1-phosphate(2-) → myo-inositol + phosphate  (cytosol)
   Genes: 6666666.58844.peg.4243

2. Myo-Inositol 3-Phosphatase, EC 3.1.3.25
   H2O + 1D-myo-inositol 3-phosphate(2-) → myo-inositol + phosphate  (cytosol)
   Genes: 6666666.58844.peg.4243

3. Myo-Inositol 4-Phosphatase, EC 3.1.3.25
   H2O + 1D-myo-inositol 4-phosphate(2-) → myo-inositol + phosphate  (cytosol)
   Genes: 6666666.58844.peg.4243

Subsystem: Inositol phosphate metabolism